Transport, extracellular in Cronobacter sakazakii ATCC BAA-894 (part 2 of 2)
Subsystem of AGORA 1.03 Cronobacter sakazakii ATCC BAA-894, a genome-scale metabolic model of Cronobacter sakazakii ATCC BAA-894. It holds 210 reactions and 205 genes.

reaction | equation | compartment | EC | gene rule | PMID
Glycine Reversible Transport via Proton Symport | Glycine [extracellular space] + proton [extracellular space] ⇌ Glycine [cytosol] + proton [cytosol] | several | - | g.683.peg.81 or g.683.peg.2342 | -
glutathione transport | Reduced glutathione [extracellular space] → Reduced glutathione [cytosol] | several | - | - | -
guanine transport in via proton symport | Guanine [extracellular space] + proton [extracellular space] → Guanine [cytosol] + proton [cytosol] | several | - | - | -
H2O Transport via Diffusion | Water [extracellular space] ⇌ Water [cytosol] | several | - | unknown gene | -
h2s transport (diffusion) | Hydrogen sulfide [extracellular space] ⇌ Hydrogen sulfide [cytosol] | several | - | - | -
Hexadecanoate transport via proton symport | proton [extracellular space] + Hexadecanoate (n-C16:0) [extracellular space] → proton [cytosol] + Hexadecanoate (n-C16:0) [cytosol] | several | - | g.683.peg.3294 | -
Mercury (Hg+2) ABC transporter | ATP [cytosol] + Water [cytosol] + Hg2+ [cytosol] → ADP [cytosol] + proton [cytosol] + Hg2+ [extracellular space] + hydrogenphosphate [cytosol] | several | - | g.683.peg.3056 or g.683.peg.1912 or g.683.peg.3039 | -
Histamine transport out via proton symport | proton [cytosol] + histamium [cytosol] → proton [extracellular space] + histamium [extracellular space] | several | - | - | -
L-histidine transport via ABC system | ATP [cytosol] + Water [cytosol] + L-histidine [extracellular space] → ADP [cytosol] + proton [cytosol] + L-histidine [cytosol] + hydrogenphosphate [cytosol] | several | 3.6.3.21 | g.683.peg.3965 or g.683.peg.3362 or g.683.peg.3366 or g.683.peg.3024 | -
Hypoxanthine Transport | Hypoxanthine [extracellular space] ⇌ Hypoxanthine [cytosol] | several | - | g.683.peg.2513 | -
L-isoleucine transport via ABC system | ATP [cytosol] + Water [cytosol] + L-isoleucine [extracellular space] → ADP [cytosol] + proton [cytosol] + L-isoleucine [cytosol] + hydrogenphosphate [cytosol] | several | - | g.683.peg.3262 or g.683.peg.3316 or g.683.peg.3918 or g.683.peg.3717 or g.683.peg.3519 | -
L-isoleucine reversible transport via proton symport | proton [extracellular space] + L-isoleucine [extracellular space] ⇌ proton [cytosol] + L-isoleucine [cytosol] | several | - | g.683.peg.1750 | -
lactose transport via ABC system (import) | ATP [cytosol] + Water [cytosol] + Lactose [extracellular space] → ADP [cytosol] + proton [cytosol] + Lactose [cytosol] + hydrogenphosphate [cytosol] | several | - | - | -
Lactose transport via proton symport | proton [extracellular space] + Lactose [extracellular space] ⇌ proton [cytosol] + Lactose [cytosol] | several | - | g.683.peg.1160 or g.683.peg.2082 | -
L-leucine transport via ABC system | ATP [cytosol] + Water [cytosol] + L-leucine [extracellular space] → ADP [cytosol] + proton [cytosol] + L-leucine [cytosol] + hydrogenphosphate [cytosol] | several | - | g.683.peg.3262 or g.683.peg.3316 or g.683.peg.3918 or g.683.peg.3717 or g.683.peg.3519 | -
L-leucine reversible transport via proton symport | proton [extracellular space] + L-leucine [extracellular space] ⇌ proton [cytosol] + L-leucine [cytosol] | several | - | g.683.peg.1750 | -
L-lyxose transport via ABC system | ATP [cytosol] + Water [cytosol] + L-Lyxose [extracellular space] → ADP [cytosol] + proton [cytosol] + L-Lyxose [cytosol] + hydrogenphosphate [cytosol] | several | - | - | -
L-Lactate Reversible Transport via Proton Symport | proton [extracellular space] + (S)-lactate [extracellular space] ⇌ proton [cytosol] + (S)-lactate [cytosol] | several | - | g.683.peg.2301 | -
maltohexaose transport via ABC system | ATP [cytosol] + Water [cytosol] + Maltohexaose [extracellular space] → ADP [cytosol] + proton [cytosol] + Maltohexaose [cytosol] + hydrogenphosphate [cytosol] | several | - | (g.683.peg.3860 or g.683.peg.2117 or g.683.peg.2533 or g.683.peg.1389) or (g.683.peg.3073 or g.683.peg.2293 or g.683.peg.1035) or (g.683.peg.1376 or g.683.peg.3228 or g.683.peg.2425) or (g.683.peg.3942 or g.683.peg.1927 or g.683.peg.2037) or (g.683.peg.3689 or g.683.peg.1197 or g.683.peg.2492) | -
Maltotriose transport via ABC system | ATP [cytosol] + Water [cytosol] + maltotriose [extracellular space] → ADP [cytosol] + proton [cytosol] + maltotriose [cytosol] + hydrogenphosphate [cytosol] | several | 3.6.3 | (g.683.peg.2533 or g.683.peg.2117 or g.683.peg.3860 or g.683.peg.1389) or ((g.683.peg.3942 or g.683.peg.1927 or g.683.peg.2037) and (g.683.peg.3073 or g.683.peg.1035 or g.683.peg.2293) and (g.683.peg.3228 or g.683.peg.1376 or g.683.peg.2425) and (g.683.peg.1197 or g.683.peg.3689 or g.683.peg.2492)) | -
maltose transport via ABC system | ATP [cytosol] + Water [cytosol] + Maltose [extracellular space] → ADP [cytosol] + proton [cytosol] + Maltose [cytosol] + hydrogenphosphate [cytosol] | several | 3.6.3.19 | (g.683.peg.1389 or g.683.peg.3860 or g.683.peg.2117 or g.683.peg.2533) or (g.683.peg.3942 or g.683.peg.1927 or g.683.peg.2037) or g.683.peg.814 or ((g.683.peg.2492 or g.683.peg.1197 or g.683.peg.3689) and (g.683.peg.3228 or g.683.peg.1376 or g.683.peg.2425) and (g.683.peg.3073 or g.683.peg.1035 or g.683.peg.2293)) | -
maltose transport via PEP:Pyr PTS | Maltose [extracellular space] + Phosphoenolpyruvate [cytosol] → Maltose 6-phosphate [cytosol] + pyruvate [cytosol] | several | - | (g.683.peg.2117 or g.683.peg.2533 or g.683.peg.3860 or g.683.peg.1389) or (unknown gene and g.683.peg.3368 and (g.683.peg.882 or g.683.peg.3845) and (g.683.peg.3845 or g.683.peg.882)) | -
Malate transport via proton symport (2 H) | 2 proton [extracellular space] + (S)-malate(2-) [extracellular space] → 2 proton [cytosol] + (S)-malate(2-) [cytosol] | several | - | g.683.peg.3035 | -
L-malate reversible transport via proton symport | proton [extracellular space] + (S)-malate(2-) [extracellular space] ⇌ proton [cytosol] + (S)-malate(2-) [cytosol] | several | - | - | -
mannose transport via ABC transporter | ATP [cytosol] + Water [cytosol] + D-Mannose [extracellular space] → ADP [cytosol] + proton [cytosol] + D-Mannose [cytosol] + hydrogenphosphate [cytosol] | several | - | - | -
D-mannose transport via PEP:Pyr PTS | D-Mannose [extracellular space] + Phosphoenolpyruvate [cytosol] → D-Mannose 6-phosphate [cytosol] + pyruvate [cytosol] | several | - | g.683.peg.33 or (g.683.peg.686 and unknown gene and g.683.peg.3368 and g.683.peg.650 and g.683.peg.686) | -
melibiose transport via ABC system (import) | ATP [cytosol] + Water [cytosol] + Melibiose [extracellular space] → ADP [cytosol] + proton [cytosol] + Melibiose [cytosol] + hydrogenphosphate [cytosol] | several | - | - | -
L-methionyl-L-alanine transport via ABC system | ATP [cytosol] + Water [cytosol] + L-methionyl-L-alanine [extracellular space] → ADP [cytosol] + proton [cytosol] + L-methionyl-L-alanine [cytosol] + hydrogenphosphate [cytosol] | several | - | g.683.peg.967 or g.683.peg.859 or (g.683.peg.596 or g.683.peg.912) or (g.683.peg.880 or g.683.peg.3328) or g.683.peg.563 | -
D-methionine transport via ABC system | ATP [cytosol] + Water [cytosol] + D-Methionine [extracellular space] → ADP [cytosol] + proton [cytosol] + D-Methionine [cytosol] + hydrogenphosphate [cytosol] | several | - | (g.683.peg.1539 or g.683.peg.1516 or g.683.peg.1255) and unknown gene and (g.683.peg.1420 or g.683.peg.1148 or g.683.peg.1308) | -
L-methionine S-oxide transport via ABC system | ATP [cytosol] + Water [cytosol] + L-Methionine Sulfoxide [extracellular space] → ADP [cytosol] + proton [cytosol] + L-Methionine Sulfoxide [cytosol] + hydrogenphosphate [cytosol] | several | - | (g.683.peg.1148 or g.683.peg.1308 or g.683.peg.1420) and unknown gene and (g.683.peg.1539 or g.683.peg.1516 or g.683.peg.1255) | -
L-methionine-S-oxide reductase, reversible | L-Methionine Sulfoxide + Reduced thioredoxin ⇌ Water + L-methionine + Oxidized thioredoxin | cytosol | - | g.683.peg.1060 | -
L-methionine reversible transport via proton symport | proton [extracellular space] + L-methionine [extracellular space] ⇌ proton [cytosol] + L-methionine [cytosol] | several | - | - | -
L-methionine R-oxide transport via ABC system | ATP [cytosol] + Water [cytosol] + L-methionine-R-sulfoxide [extracellular space] → ADP [cytosol] + proton [cytosol] + L-methionine-R-sulfoxide [cytosol] + hydrogenphosphate [cytosol] | several | - | unknown gene and (g.683.peg.1539 or g.683.peg.1255 or g.683.peg.1516) and (g.683.peg.1420 or g.683.peg.1148 or g.683.peg.1308) | -
L-methionine transport via ABC system | ATP [cytosol] + Water [cytosol] + L-methionine [extracellular space] → ADP [cytosol] + proton [cytosol] + L-methionine [cytosol] + hydrogenphosphate [cytosol] | several | - | unknown gene and (g.683.peg.1255 or g.683.peg.1516 or g.683.peg.1539) and (g.683.peg.1420 or g.683.peg.1148 or g.683.peg.1308) | -
mannitol transport via PEP:Pyr PTS | D-Mannitol [extracellular space] + Phosphoenolpyruvate [cytosol] → D-Mannitol 1-phosphate [cytosol] + pyruvate [cytosol] | several | - | g.683.peg.3368 and g.683.peg.2417 and unknown gene and g.683.peg.2417 and g.683.peg.2417 | -
manganese transport in via proton symport | proton [extracellular space] + Mn2+ [extracellular space] → proton [cytosol] + Mn2+ [cytosol] | several | - | g.683.peg.3734 | -
Nicotinic acid transport by proton symport reversible | proton [cytosol] + Nicotinate [cytosol] ⇌ proton [extracellular space] + Nicotinate [extracellular space] | several | - | - | -
Sodium Proton Antiporter (H:Na Is 1:1) | proton [extracellular space] + Sodium [cytosol] ⇌ proton [cytosol] + Sodium [extracellular space] | several | - | g.683.peg.2329 or g.683.peg.928 or (unknown gene and g.683.peg.928) | -
Transport of Ammonium ion | Ammonium [extracellular space] ⇌ Ammonium [cytosol] | several | - | g.683.peg.1310 | -
nickel transport via ABC system | ATP [cytosol] + Water [cytosol] + nickel [extracellular space] → ADP [cytosol] + proton [cytosol] + nickel [cytosol] + hydrogenphosphate [cytosol] | several | 3.6.3.24 | g.683.peg.449 | -
NMN permease | NMN [extracellular space] → NMN [cytosol] | several | - | g.683.peg.1154 | -
nitrate transport via ABC system | ATP [cytosol] + Water [cytosol] + Nitrate [extracellular space] → ADP [cytosol] + proton [cytosol] + Nitrate [cytosol] + hydrogenphosphate [cytosol] | several | - | 290339.8.peg.1342 and 290339.8.peg.1343 | -
O2 Transport (Diffusion) | O2 [extracellular space] ⇌ O2 [cytosol] | several | - | unknown gene | -
Octadecanoate transport via proton symport | proton [extracellular space] + octadecanoate (n-C18:0) [extracellular space] → proton [cytosol] + octadecanoate (n-C18:0) [cytosol] | several | - | g.683.peg.3294 | -
Lead (Pb+2) ABC transporter | ATP [cytosol] + Water [cytosol] + Lead [cytosol] → ADP [cytosol] + proton [cytosol] + Lead [extracellular space] + hydrogenphosphate [cytosol] | several | - | g.683.peg.3039 or g.683.peg.1912 or g.683.peg.3056 | -
L-phenylalanine reversible transport via proton symport | proton [extracellular space] + L-phenylalanine [extracellular space] ⇌ proton [cytosol] + L-phenylalanine [cytosol] | several | - | unknown gene and g.683.peg.2374 | -
phosphate transport via ABC system | ATP [cytosol] + Water [cytosol] + hydrogenphosphate [extracellular space] → ADP [cytosol] + proton [cytosol] + 2 hydrogenphosphate [cytosol] | several | 3.6.3.27 | g.683.peg.2142 and g.683.peg.2025 and g.683.peg.2153 and g.683.peg.2020 | -
Transport of Orthophosphate | proton [extracellular space] + hydrogenphosphate [extracellular space] ⇌ proton [cytosol] + hydrogenphosphate [cytosol] | several | - | g.683.peg.3100 | -
PIt7ir | 3 Sodium [extracellular space] + hydrogenphosphate [extracellular space] → 3 Sodium [cytosol] + hydrogenphosphate [cytosol] | several | - | g.683.peg.3601 | -
Pantothenate sodium symporter | Sodium [extracellular space] + (R)-Pantothenate [extracellular space] → Sodium [cytosol] + (R)-Pantothenate [cytosol] | several | - | g.683.peg.2041 | -
Diphosphate export via proton symport | proton [cytosol] + Diphosphate [cytosol] → proton [extracellular space] + Diphosphate [extracellular space] | several | - | g.683.peg.3100 | -
3-phenylpropionate transport via proton symport, reversible | proton [extracellular space] + Phenylpropanoate [extracellular space] ⇌ proton [cytosol] + Phenylpropanoate [cytosol] | several | - | g.683.peg.3815 | -
Transport of Proline via Pat4 | L-proline [extracellular space] ⇌ L-proline [cytosol] | several | - | g.683.peg.1765 or g.683.peg.26 or g.683.peg.2311 | -
L proline transport in via proton symport | proton [extracellular space] + L-proline [extracellular space] → proton [cytosol] + L-proline [cytosol] | several | - | - | -
Na+/Proline-L Symporter | Sodium [extracellular space] + L-proline [extracellular space] → Sodium [cytosol] + L-proline [cytosol] | several | - | g.683.peg.1806 | -
Pyridoxamine transport via ECF transporter | ATP [cytosol] + Water [cytosol] + Pyridoxamine [extracellular space] → ADP [cytosol] + proton [cytosol] + hydrogenphosphate [cytosol] + Pyridoxamine [cytosol] | several | - | - | -
Pyridoxine transport via ECF transporter | ATP [cytosol] + Water [cytosol] + Pyridoxine [extracellular space] → ADP [cytosol] + proton [cytosol] + hydrogenphosphate [cytosol] + Pyridoxine [cytosol] | several | - | - | -
Pyridoxal transport via ECF transporter | ATP [cytosol] + Water [cytosol] + Pyridoxal [extracellular space] → ADP [cytosol] + proton [cytosol] + hydrogenphosphate [cytosol] + Pyridoxal [cytosol] | several | - | - | -
raffinose transport via ABC system (import) | ATP [cytosol] + Water [cytosol] + Raffinose [extracellular space] → ADP [cytosol] + proton [cytosol] + hydrogenphosphate [cytosol] + Raffinose [cytosol] | several | - | - | -
L-rhamnose transport via proton symport | proton [extracellular space] + L-Rhamnose [extracellular space] ⇌ proton [cytosol] + L-Rhamnose [cytosol] | several | - | g.683.peg.2247 | -
salicin transport via PEP:Pyr PTS | Phosphoenolpyruvate [cytosol] + Salicin [extracellular space] → pyruvate [cytosol] + Salicin 6-phosphate [cytosol] | several | - | g.683.peg.3368 and (g.683.peg.1031 or g.683.peg.3144) and (g.683.peg.3144 or g.683.peg.1031) and unknown gene and (g.683.peg.3144 or g.683.peg.1031) | -
D sorbitol transport via PEPPyr PTS | Phosphoenolpyruvate [cytosol] + D-glucitol [extracellular space] → pyruvate [cytosol] + D-Sorbitol 6-phosphate [cytosol] | several | - | unknown genes and g.683.peg.3368 | -
L-serine reversible transport via proton symport | proton [extracellular space] + L-serine [extracellular space] ⇌ proton [cytosol] + L-serine [cytosol] | several | - | g.683.peg.81 | -
sulfate transport in via proton symport | proton [extracellular space] + sulfate [extracellular space] ⇌ proton [cytosol] + sulfate [cytosol] | several | - | g.683.peg.3740 or g.683.peg.1362 | -
Dopamine transport out via proton symport | proton [cytosol] + serotonin(1+) [cytosol] → proton [extracellular space] + serotonin(1+) [extracellular space] | several | - | - | -
sucrose transport via PEP:Pyr PTS | Phosphoenolpyruvate [cytosol] + Sucrose [extracellular space] → pyruvate [cytosol] + Sucrose 6-phosphate [cytosol] | several | - | g.683.peg.3368 and unknown gene and g.683.peg.2387 and g.683.peg.2387 | -
sulfate transport via ABC system | ATP [cytosol] + Water [cytosol] + sulfate [extracellular space] → ADP [cytosol] + proton [cytosol] + hydrogenphosphate [cytosol] + sulfate [cytosol] | several | 3.6.3.25 | g.683.peg.3028 or (g.683.peg.3008 and g.683.peg.3002 and g.683.peg.3439 and g.683.peg.3305) | -
taurine transport via ABC system | ATP [cytosol] + Water [cytosol] + Taurine [extracellular space] → ADP [cytosol] + proton [cytosol] + hydrogenphosphate [cytosol] + Taurine [cytosol] | several | 3.6.3.36 | g.683.peg.821 or (g.683.peg.1314 or g.683.peg.602) or g.683.peg.1475 or (g.683.peg.1701 or g.683.peg.491) | -
thiamine transport via ABC system | ATP [cytosol] + Water [cytosol] + Thiamin [extracellular space] → ADP [cytosol] + proton [cytosol] + hydrogenphosphate [cytosol] + Thiamin [cytosol] | several | - | g.683.peg.2354 and g.683.peg.2649 and g.683.peg.2359 | -
L-threonine reversible transport via proton symport | proton [extracellular space] + L-threonine [extracellular space] ⇌ proton [cytosol] + L-threonine [cytosol] | several | - | - | -
trehalose transport via PEP:Pyr PTS | Phosphoenolpyruvate [cytosol] + Trehalose [extracellular space] → pyruvate [cytosol] + alpha,alpha-Trehalose 6-phosphate [cytosol] | several | 2.7.1.69 | unknown gene and g.683.peg.3368 and g.683.peg.1914 and g.683.peg.1914 | -
L-tryptophan reversible transport via proton symport | proton [extracellular space] + L-tryptophan [extracellular space] ⇌ proton [cytosol] + L-tryptophan [cytosol] | several | - | g.683.peg.2872 or g.683.peg.2374 | -
Tryptamine transport out via proton symport | proton [cytosol] + tryptaminium [cytosol] → proton [extracellular space] + tryptaminium [extracellular space] | several | - | - | -
thiosulfate transport via ABC system | ATP [cytosol] + Water [cytosol] + thiosulfate(2-) [extracellular space] → ADP [cytosol] + proton [cytosol] + hydrogenphosphate [cytosol] + thiosulfate(2-) [cytosol] | several | 3.6.3.25 | g.683.peg.3305 or g.683.peg.3002 | -
Tetradecanoate transport via proton symport | proton [extracellular space] + tetradecanoate (n-C14:0) [extracellular space] → proton [cytosol] + tetradecanoate (n-C14:0) [cytosol] | several | - | g.683.peg.3294 | -
Tyramine transport in via proton symport reversible | proton [extracellular space] + tyraminium [extracellular space] ⇌ proton [cytosol] + tyraminium [cytosol] | several | - | - | -
L-tyrosine reversible transport via proton symport | proton [extracellular space] + L-tyrosine [extracellular space] ⇌ proton [cytosol] + L-tyrosine [cytosol] | several | - | g.683.peg.2374 or (g.683.peg.851 or g.683.peg.3395) | -
uracil transport in via proton symport | proton [extracellular space] + uracil [extracellular space] → proton [cytosol] + uracil [cytosol] | several | - | g.683.peg.3047 | -
Urea Transport via Facilitate Diffusion | Urea [extracellular space] ⇌ Urea [cytosol] | several | - | - | -
L-valine transport via ABC system | ATP [cytosol] + Water [cytosol] + L-valine [extracellular space] → ADP [cytosol] + proton [cytosol] + hydrogenphosphate [cytosol] + L-valine [cytosol] | several | - | g.683.peg.3262 or g.683.peg.3316 or g.683.peg.3918 or g.683.peg.3717 or g.683.peg.3519 | -
L-valine reversible transport via proton symport | proton [extracellular space] + L-valine [extracellular space] ⇌ proton [cytosol] + L-valine [cytosol] | several | - | g.683.peg.1750 | -
xanthine transport in via proton symport | proton [extracellular space] + Xanthine [extracellular space] → proton [cytosol] + Xanthine [cytosol] | several | - | g.683.peg.2670 | -
D-xylose transport via ABC system | ATP [cytosol] + Water [cytosol] + aldehydo-D-xylose [extracellular space] → ADP [cytosol] + proton [cytosol] + hydrogenphosphate [cytosol] + aldehydo-D-xylose [cytosol] | several | - | g.683.peg.2957 and g.683.peg.2635 and g.683.peg.2544 | -
D-Xylose Reversible Transport | aldehydo-D-xylose [extracellular space] ⇌ aldehydo-D-xylose [cytosol] | several | - | (g.683.peg.1219 or g.683.peg.2915) or (g.683.peg.2810 or g.683.peg.620) | -
Major Facilitator(MFS) TCDB:2.A.1.14.6 | Chloride [extracellular space] ⇌ Chloride [cytosol] | several | - | unknown gene | -
L-aspartate transport via ABC system | L-aspartate(1-) [extracellular space] + ATP [cytosol] + Water [cytosol] → ADP [cytosol] + L-aspartate(1-) [cytosol] + proton [cytosol] + hydrogenphosphate [cytosol] | several | 3.6.3.21 | (g.683.peg.2786 or g.683.peg.1938) and g.683.peg.1299 and (g.683.peg.1576 or g.683.peg.2053) and (g.683.peg.1793 or g.683.peg.2121) | -
Aspartate transport via proton symport (2 H) | L-aspartate(1-) [extracellular space] + 2 proton [extracellular space] ⇌ L-aspartate(1-) [cytosol] + 2 proton [cytosol] | several | - | g.683.peg.3035 | -
Diffusion of Aspartate into Blood | L-aspartate(1-) [cytosol] → L-aspartate(1-) [extracellular space] | several | - | - | -
L-asparate transport via proton symport (3 H) | L-aspartate(1-) [extracellular space] + 3 proton [extracellular space] → L-aspartate(1-) [cytosol] + 3 proton [cytosol] | several | - | g.683.peg.361 and unknown gene | -
Copper transport via ABC system | ATP [cytosol] + Cu2+ [extracellular space] + Water [cytosol] → ADP [cytosol] + Cu2+ [cytosol] + proton [cytosol] + hydrogenphosphate [cytosol] | several | 3.6.3.4 | g.683.peg.3039 or g.683.peg.1912 or g.683.peg.3056 | -
Copper export via ATPase | ATP [cytosol] + Cu2+ [cytosol] + Water [cytosol] → ADP [cytosol] + Cu2+ [extracellular space] + proton [cytosol] + hydrogenphosphate [cytosol] | several | 3.6.3, 3.6.3.4 | g.683.peg.1912 or g.683.peg.3039 or g.683.peg.3056 | -
Fumarate transport via diffusion | Fumarate [cytosol] ⇌ Fumarate [extracellular space] | several | - | - | -
Fumarate transport via proton symport (2 H) | Fumarate [extracellular space] + 2 proton [extracellular space] → Fumarate [cytosol] + 2 proton [cytosol] | several | - | g.683.peg.3035 | -
L-lysine reversible transport via proton symport | proton [extracellular space] + L-lysinium(1+) [extracellular space] ⇌ proton [cytosol] + L-lysinium(1+) [cytosol] | several | - | g.683.peg.4017 | -
L-lysine transport out via proton antiport (cytoplasm to extracellular) | proton [extracellular space] + L-lysinium(1+) [cytosol] → proton [cytosol] + L-lysinium(1+) [extracellular space] | several | - | g.683.peg.890 | -
magnesium transport via ABC system | ATP [cytosol] + Water [cytosol] + magnesium [extracellular space] → ADP [cytosol] + proton [cytosol] + magnesium [cytosol] + hydrogenphosphate [cytosol] | several | 3.6.3.2 | unknown gene | -
magnesium transport in/out via permease (no H+) | magnesium [cytosol] ⇌ magnesium [extracellular space] | several | - | g.683.peg.2149 or g.683.peg.3584 | -
propionate transporter, irreversible | propionate [cytosol] → propionate [extracellular space] | several | - | - | -
propionate transport in via proton symport irreversible | proton [extracellular space] + propionate [extracellular space] → proton [cytosol] + propionate [cytosol] | several | - | - | -
Propionate transport via proton symport reversible | proton [cytosol] + propionate [cytosol] ⇌ proton [extracellular space] + propionate [extracellular space] | several | - | - | -
D-ribose transport out via ABC system | ATP [cytosol] + Water [cytosol] + D-ribose [cytosol] → ADP [cytosol] + proton [cytosol] + hydrogenphosphate [cytosol] + D-ribose [extracellular space] | several | - | (g.683.peg.3203 or g.683.peg.2714) and g.683.peg.2691 and g.683.peg.2411 and (g.683.peg.2554 or g.683.peg.3503) | -
D-ribose transport via ABC system | ATP [cytosol] + Water [cytosol] + D-ribose [extracellular space] → ADP [cytosol] + proton [cytosol] + hydrogenphosphate [cytosol] + D-ribose [cytosol] | several | 3.6.3.17 | g.683.peg.2691 and (g.683.peg.3203 or g.683.peg.2714) and g.683.peg.2411 and (g.683.peg.3503 or g.683.peg.2554) | -
spermidine transport via ABC system | ATP [cytosol] + Water [cytosol] + Spermidine [extracellular space] → ADP [cytosol] + proton [cytosol] + hydrogenphosphate [cytosol] + Spermidine [cytosol] | several | 3.6.3.31 | unknown genes and g.683.peg.1213 and unknown gene and g.683.peg.1281 and unknown gene and g.683.peg.1064 | -
spermidine excretion (cytosol to extracellular) | Spermidine [cytosol] → Spermidine [extracellular space] | several | - | - | -
Succinate transport via diffusion | Succinate [cytosol] ⇌ Succinate [extracellular space] | several | - | - | -
succinate transport via proton symport (2 H) | 2 proton [extracellular space] + Succinate [extracellular space] → 2 proton [cytosol] + Succinate [cytosol] | several | - | g.683.peg.3035 | -
Succintate transport via proton symport (3 H) | 3 proton [extracellular space] + Succinate [extracellular space] → 3 proton [cytosol] + Succinate [cytosol] | several | - | g.683.peg.361 and unknown gene | -